Vitamin B2 metabolism in Enterococcus faecium TX1330
Subsystem of AGORA2 Enterococcus faecium TX1330, a genome-scale metabolic model of Enterococcus faecium TX1330, version 2.01. It holds 4 reactions and 6 genes.

1. Ferroxidase (FERO), EC 1.16.3.1
   4 Fe2+ + 4 proton + O2 => 4 Fe3+ + 2 Water  (cytosol)
   Genes: 525279.3.peg.1292 or 525279.3.peg.1768 or 525279.3.peg.2199

2. GTP diphosphokinase (GTPDPK), EC 2.7.6.5
   ATP + GTP => AMP + Guanosine 3-diphosphate 5-triphosphate + proton  (cytosol)
   Genes: 525279.3.peg.1911 or 525279.3.peg.1933

3. Riboflavin Kinase (RBFK), EC 2.7.1.26
   ATP + Riboflavin => ADP + FMN + proton  (cytosol)
   Genes: 525279.3.458_17_19.peg

4. FMN Adenylyltransferase (FMNAT), EC 2.7.7.2
   ATP + FMN + proton => Flavin adenine dinucleotide oxidized + Diphosphate  (cytosol)
   Genes: 525279.3.458_17_19.peg

Genes: 525279.3.peg.1292, 525279.3.peg.1768, 525279.3.peg.2199, 525279.3.458_17_19.peg, 525279.3.peg.1911, 525279.3.peg.1933